One subsystem of Staphylococcus_aureus_subsp._aureus_MSSA476_SEED_model (yw595/SEED), a genome-scale metabolic model of Staphylococcus aureus subsp. aureus MSSA476: 8 reactions and 5 genes.

- Acetyl-CoA + Hexanoyl-CoA ⇌ CoA + 3-Oxooctanoyl-CoA in the cytosol. Hexanoyl-CoA:acetyl-CoA C-acyltransferase (EC 2.3.1.16), encoded by (peg.529) or (peg.322) or (peg.196).
- Acetyl-CoA + Lauroyl-CoA ⇌ CoA + 3-Oxotetradecanoyl-CoA in the cytosol. Lauroyl-CoA:acetyl-CoA C-acyltransferase (EC 2.3.1.16), encoded by (peg.529) or (peg.322) or (peg.196).
- ATP + CoA + H+ + Palmitate → PPi + AMP + Palmitoyl-CoA in the cytosol. Palmitate:CoA ligase (AMP-forming) (EC 6.2.1.3), encoded by (peg.528) or (peg.199).
- Acetyl-CoA + Myristoyl-CoA ⇌ CoA + 3-Oxopalmitoyl-CoA in the cytosol. myristoyl-CoA:acetylCoA C-myristoyltransferase (EC 2.3.1.16), encoded by (peg.529) or (peg.322) or (peg.196).
- Acetyl-CoA + Butyryl-CoA ⇌ CoA + 3-Oxohexanoyl-CoA in the cytosol. Acetyl-CoA:acetyl-CoA C-acetyltransferase (EC 2.3.1.9), encoded by (peg.529) or (peg.322) or (peg.196).
- Acetyl-CoA + Decanoyl-CoA ⇌ CoA + 3-Oxododecanoyl-CoA in the cytosol. Decanoyl-CoA:acetyl-CoA C-acyltransferase (EC 2.3.1.16), encoded by (peg.529) or (peg.322) or (peg.196).
- 2 Acetyl-CoA ⇌ CoA + Acetoacetyl-CoA in the cytosol. Acetyl-CoA:acetyl-CoA C-acetyltransferase (EC 2.3.1.9), encoded by (peg.529) or (peg.322) or (peg.196).
- Acetyl-CoA + Octanoyl-CoA ⇌ CoA + 3-Oxodecanoyl-CoA in the cytosol. Octanoyl-CoA:acetyl-CoA C-acyltransferase (EC 2.3.1.16), encoded by (peg.529) or (peg.322) or (peg.196).

Genes: peg.529, peg.322, peg.196, peg.528, peg.199

Subsystem: n-Phenylalkanoic acid degradation